AGORA2 Campylobacter coli 1961: Glutathione metabolism
Organism: Campylobacter coli 1961
7 reactions and 5 genes.

- L-gamma-Glutamyl-L-amino acid ⇌ 5-oxoprolinate + L-2-Amino acid in the cytosol. (5-L-Glutamyl)-L-amino-acid 5-glutamyltransferase (cyclizing), encoded by WP_002819984.1.
- L-cysteinylglycine + Water → L-cysteine + Glycine in the cytosol. Alanyl Aminopeptidase (Cys-Gly) (EC 3.4.11.1, 3.4.11.2, 3.4.11.23, 3.4.13.-, 3.4.13.18), encoded by CCO67_RS03780 or CCO67_RS05310 or CCO67_RS05240.
- ATP + L-cysteine + L-glutamate → ADP + gamma-L-Glutamyl-L-cysteine + proton + hydrogenphosphate in the cytosol. Gamma-Glutamylcysteine Synthetase (EC 6.3.2.2), no gene assigned.
- ATP + gamma-L-Glutamyl-L-cysteine + Glycine → ADP + Reduced glutathione + proton + hydrogenphosphate in the cytosol. Glutathione Synthetase (EC 6.3.2.3), no gene assigned.
- gamma-L-Glutamyl-L-cysteine → 5-oxoprolinate + L-cysteine in the cytosol. (5-L-Glutamyl)-L-Amino-Acid 5-Glutamyltransferase (Cyclizing) (EC 2.3.2.4), encoded by WP_002819984.1.
- L-cysteinylglycine + L-glutamate → Reduced glutathione + Water in the cytosol. Gamma-glutamyltransferase (EC 2.3.2.2), no gene assigned.
- N1,N8-Bis(glutathionyl)spermidine + Hydroperoxide ⇌ Water + ROH + Trypanothione disulfide in the cytosol. trypanothione:hydroperoxide oxidoreductase, encoded by WP_002810657.1.